# Sulfur cycle - Rahnella inusitata
KEGG pathway riu01320
Organism: Rahnella inusitata (Prokaryotes > Bacteria > Enterobacteria > Rahnella)
Genes are placed on KEGG's reference pathway by orthology. The organism may not use every step.
Class: Pathway map

Sulfur is one of the six most common chemical elements CHNOPS that constitute living organisms. This map shows a biogeochemical cycle of sulfur compounds and how different microorganisms are responsible for chemical transformations under different environments including atmospheric, hydrospheric and lithospheric environments. Details of chemical reactions and responsible enzymes are shown in map00920 for Sulfur metabolism. Here chemical transformations are represented by KEGG modules, including sulfur reduction from elemental sulfur to hydrogen sulfide by sulfur-reducing bacteria and archaea, sulfide oxidation from hydrogen sulfide to elemental sulfur by sulfur-oxidizing phototrophs, sulfur oxidataion from thiosulfate to sulfate by sulfur-oxidizing chemotrophs, dissimilatory sulfate reduction by sulfate-reducing bacteria and archaea, and assimilatory sulfate reduction by both prokaryotes and eukaryotes excluding animals.

Assimilatory sulfate reduction, sulfate => H2S (module M00176, complete in this genome):
(1) Sulfate => Adenylyl sulfate. ATP + Sulfate <=> Diphosphate + Adenylyl sulfate (R00529, EC 2.7.7.4). Catalysed by sulfate adenylyltransferase subunit 1: cysN (I2123_05360); sulfate adenylyltransferase subunit 2: cysD (I2123_05355).
(2) Adenylyl sulfate => 3'-Phosphoadenylyl sulfate. ATP + Adenylyl sulfate <=> ADP + 3'-Phosphoadenylyl sulfate (R00509, EC 2.7.1.25). Catalysed by adenylylsulfate kinase: cysC (I2123_05365).
(3) 3'-Phosphoadenylyl sulfate => Sulfite. Thioredoxin + 3'-Phosphoadenylyl sulfate <=> Thioredoxin disulfide + Sulfite + Adenosine 3',5'-bisphosphate (R02021, EC 1.8.4.8). Catalysed by phosphoadenosine phosphosulfate reductase: I2123_05340.
(4) Sulfite => Hydrogen sulfide. Hydrogen sulfide + 3 NADP+ + 3 H2O <=> Sulfite + 3 NADPH + 3 H+ (R00858, EC 1.8.1.2). Catalysed by sulfite reductase (NADPH) flavoprotein alpha-component: cysJ (I2123_05330); sulfite reductase (NADPH) hemoprotein beta-component: cysI (I2123_05335).

Further reactions:
- Hydrogen sulfide => L-Cysteine. O-Acetyl-L-serine + Hydrogen sulfide <=> L-Cysteine + Acetate (R00897, EC 2.5.1.47). Catalysed by cysteine synthase: cysK (I2123_07570), I2123_18660.
- Links Tetrathionate and Thiosulfate. Tetrathionate + 2 e- <=> 2 Thiosulfate (R10150). Catalysed by tetrathionate reductase subunit A: ttrA (I2123_25240); tetrathionate reductase subunit B: ttrB (I2123_25250); tetrathionate reductase subunit C: ttrC (I2123_25245).

Modules complete in this genome:
- Cysteine biosynthesis, serine => cysteine (M00021)
- Assimilatory sulfate reduction, sulfate => H2S (M00176)
